One subsystem of AGORA2 Acinetobacter junii SH205, a genome-scale metabolic model of Acinetobacter junii SH205, version 2.01: 17 reactions and 9 genes.

1. 8-amino-7-oxononanoate synthase, EC 2.3.1.47
   L-alanine + proton + Pimeloyl-CoA <-> 8-Amino-7-oxononanoate + Carbon dioxide + Coenzyme A  (cytosol)

2. adenosylmethionine-8-amino-7-oxononanoate transaminase, EC 2.6.1.62
   8-Amino-7-oxononanoate + S-Adenosyl-L-methionine <-> S-Adenosyl-4-methylthio-2-oxobutanoate + 7,8-Diaminononanoate  (cytosol)
   Genes: 575587.3.1630.peg

3. dethiobiotin synthase, EC 6.3.3.3
   ATP + Carbon dioxide + 7,8-Diaminononanoate -> ADP + Dethiobiotin + 3 proton + hydrogenphosphate  (cytosol)
   Genes: 575587.3.1627.peg

4. Biotin synthase, EC 2.8.1.6
   S-Adenosyl-L-methionine + Dethiobiotin + Sulfur -> Biotin + 5-Deoxyadenosine + proton + L-methionine  (cytosol)
   Genes: 575587.3.1047.peg

5. 8-amino-7-oxononanoate synthase (pimeloyl-ACP), EC 2.3.1.47
   L-alanine + proton + Pimeloyl-ACP <-> 8-Amino-7-oxononanoate + acyl carrier protein + Carbon dioxide  (cytosol)
   Genes: 575587.3.peg.1629

6. biotin-[acetyl-CoA-carboxylase] ligase, irreversible, EC 6.2.1.11, 6.3.4.9, 6.3.4.10, 6.3.4.11, 6.3.4.15
   Biotinyl-5-AMP + Diphosphate -> ATP + Biotin + proton  (cytosol)
   Genes: 575587.3.peg.1642

7. biotin-carboxyl-carrier-protein:carbon-dioxide ligase (ADP-forming)
   Holocarboxylase (biotin covalent bound to Lys residue of apoC) + ATP + Bicarbonate -> ADP + Carboxybiotin-carboxyl-carrier protein + proton + hydrogenphosphate  (cytosol)
   Genes: 575587.3.peg.1642 and 575587.3.peg.984 and 575587.3.peg.985

8. Malonyl-CoA methyltransferase BioC, EC 2.1.1.197
   S-Adenosyl-L-methionine + Malonyl-CoA -> S-Adenosyl-L-homocysteine + Malonyl-CoA methyl ester  (cytosol)

9. Malonyl-CoA condensation catalyzed by FabH
   proton + Malonyl-[acyl-carrier protein] + Malonyl-CoA methyl ester -> 3-ketoglutaryl-ACP methyl ester + Carbon dioxide + Coenzyme A  (cytosol)

10. 3-ketoacyl-ACP-reductase (FabG)
   3-ketoglutaryl-ACP methyl ester + proton + Nicotinamide adenine dinucleotide phosphate - reduced -> 3-hydroxyglutaryl-ACP methyl ester + Nicotinamide adenine dinucleotide phosphate  (cytosol)

11. 3-hydroxyacyl-ACP-dehydratase (FabZ)
   3-hydroxyglutaryl-ACP methyl ester -> Enoylglutaryl-ACP methyl ester + Water  (cytosol)

12. Enoyl-ACP-reductase (FabI)
   Enoylglutaryl-ACP methyl ester + proton + Nicotinamide adenine dinucleotide phosphate - reduced -> Glutaryl-ACP methyl ester + Nicotinamide adenine dinucleotide phosphate  (cytosol)

13. Glutaryl-ACP condensation catalyzed by FabB or FabF
   Glutaryl-ACP methyl ester + proton + Malonyl-[acyl-carrier protein] -> 3-ketopimeloyl-ACP methyl ester + acyl carrier protein + Carbon dioxide  (cytosol)

14. 3-ketoacyl-ACP-reductase (FabG)
   3-ketopimeloyl-ACP methyl ester + proton + Nicotinamide adenine dinucleotide phosphate - reduced -> 3-hydroxypimeloyl-ACP methyl ester + Nicotinamide adenine dinucleotide phosphate  (cytosol)

15. 3-hydroxyacyl-ACP-dehydratase (FabZ)
   3-hydroxypimeloyl-ACP methyl ester -> Enoylpimeloyl-ACP methyl ester + Water  (cytosol)

16. Enoyl-ACP-reductase (FabI)
   Enoylpimeloyl-ACP methyl ester + proton + Nicotinamide adenine dinucleotide phosphate - reduced -> Nicotinamide adenine dinucleotide phosphate + Pimeloyl-ACP methyl ester  (cytosol)

17. Cleavage of ester from pimeloyl-ACP methyl ester (BioH), EC 3.1.1.85
   Water + Pimeloyl-ACP methyl ester -> proton + methanol + Pimeloyl-ACP  (cytosol)
   Genes: 575587.3.1631_4.peg or 575587.3.2191_4.peg

Genes: 575587.3.1630.peg, 575587.3.peg.1629, 575587.3.peg.1642, 575587.3.peg.984, 575587.3.peg.985, 575587.3.1047.peg, 575587.3.1627.peg, 575587.3.1631_4.peg, 575587.3.2191_4.peg

Subsystem: Biotin metabolism